KBase model GCF_000006605.1: Reactions with no subsystem (part 1 of 2)
Organism: Corynebacterium jeikeium K411
184 reactions and 174 genes.

reaction | equation | compartment | EC | gene rule | PMID
palmitoyl-lipoteichoic acid synthesis (n=24), linked, glucose substituted | 24 UDP-glucose + Palmitoyllipoteichoic acid (n=24), linked, unsubstituted <-> 24 UDP + Palmitoyllipoteichoic acid (n=24), linked, glucose substituted | cytosol | 2.4.1.52 | JK_RS03790 | -
FACOAL160(ISO) | ATP + CoA + fa6 -> PPi + AMP + fa6coa | cytosol | 6.2.1.3 | JK_RS10445 and JK_RS07925 and JK_RS09780 and JK_RS08005 and JK_RS01145 and JK_RS01510 and JK_RS03125 and JK_RS02410 and JK_RS09065 | -
isohexadecanoyl-1-acylglycerol-3-phosphate O-acyltransferase | fa6coa + 1-isohexadecanoyl-sn-glycerol 3-phosphate -> CoA + H+ + 1,2-diisohexadecanoyl-sn-glycerol 3-phosphate | cytosol | 2.3.1.51 | JK_RS03800 and JK_RS00640 and JK_RS09935 | -
isohexadecanoyl-phosphatidate cytidylyltransferase | CTP + 1,2-diisohexadecanoyl-sn-glycerol 3-phosphate <-> PPi + H+ + CDP-1,2-diisohexadecanoylglycerol | cytosol | 2.7.7.41 | JK_RS06055 | -
isohexadecanoyl-CDPdiacylglycerol:sn-glycerol-3-phosphate 3-phosphatidyltransferase | Glycerol-3-phosphate + CDP-1,2-diisohexadecanoylglycerol <-> CMP + Diisohexadecanoylphosphatidylglycerophosphate | cytosol | 2.7.8.5 | JK_RS05495 and JK_RS05825 | -
anteisoheptadecanoyl-lipoteichoic acid synthesis (n=24), linked, N-acetylglucosamine substituted | 24 UDP-N-acetylglucosamine + Anteisoheptadecanoyllipoteichoic acid (n=24), linked, unsubstituted <-> 24 UDP + Anteisoheptadecanoyllipoteichoic acid (n=24), linked, N-acetyl-D-glucosamine | cytosol | 2.7.8.- | JK_RS06910 | -
citrate hydroxymutase | Citrate <-> Isocitrate | cytosol | 4.2.1.3 | JK_RS05020 | -
DNA replication | -> DNA replication | cytosol | - | JK_RS10220 and JK_RS03005 and JK_RS02795 and JK_RS08010 and JK_RS06780 and JK_RS04015 and JK_RS00055 and JK_RS00010 and JK_RS10265 and JK_RS00005 and JK_RS03290 and JK_RS10560 and JK_RS09960 and JK_RS09975 and JK_RS04560 and JK_RS04565 and JK_RS06210 and JK_RS05250 and JK_RS00025 | -
GramNegativeBiomass auto biomass | 35.5403 H2O + 40.1102 ATP + 0.00309647 NAD + 0.00309647 NADP + 0.00309647 CoA + 0.00309647 FAD + 0.00309647 Pyridoxal phosphate + 0.00309647 S-Adenosyl-L-methionine + 0.219088 L-Glutamate + 0.00309647 Heme + 0.00309647 Mn2+ + 0.50987 Glycine + 0.00309647 Zn2+ + 0.427934 L-Alanine + 0.135407 GTP + 0.285438 L-Lysine + 0.200831 L-Aspartate + 0.00309647 GSH + 0.00309647 Sulfate + 0.246697 L-Arginine + 0.0841036 CTP + 0.219088 L-Glutamine + 0.179456 L-Serine + 0.00309647 TPP + 0.00309647 Cu2+ + 0.127801 L-Methionine + 0.0908319 UTP + 0.00309647 Ca2+ + 0.0472019 L-Tryptophan + 0.154519 L-Phenylalanine + 0.120677 L-Tyrosine + 0.0761465 L-Cysteine + 0.00309647 Tetrahydrofolate + 0.00309647 Cl- + 0.375389 L-Leucine + 0.0123665 dATP + 0.00309647 Putrescine + 0.0792636 L-Histidine + 0.184355 L-Proline + 0.200831 L-Asparagine + 0.00309647 Co2+ + 0.352233 L-Valine + 0.211073 L-Threonine + 0.00309647 Calomide + 0.00309647 10-Formyltetrahydrofolate + 0.00309647 K+ + 0.00309647 Riboflavin + 0.0196711 dGTP + 0.00309647 Mg + 0.00309647 Spermidine + 0.241799 L-Isoleucine + 0.00309647 5-Methyltetrahydrofolate + 0.0196711 dCTP + 0.0123665 TTP + 0.00309647 Siroheme + 0.0250106 Bactoprenyl diphosphate + 0.00309647 Fe2+ + 0.00309647 fe3 + 0.00309647 ACP + 0.00309647 2-Demethylmenaquinone 8 + 0.0250106 core oligosaccharide lipid A + 0.00309647 Menaquinone 8 + 0.010648 phosphatidylethanolamine dioctadecanoyl + 0.010648 Phosphatidylglycerol dioctadecanoyl + 0.00309647 Ubiquinone-8 + 0.0250106 Peptidoglycan polymer (n subunits) + 0.010648 Diisoheptadecanoylphosphatidylethanolamine + 0.010648 Dianteisoheptadecanoylphosphatidylethanolamine + 0.010648 Diisoheptadecanoylphosphatidylglycerol + 0.010648 Dianteisoheptadecanoylphosphatidylglycerol + 0.010648 Stearoylcardiolipin (B. subtilis) + 0.010648 Isoheptadecanoylcardiolipin (B. subtilis) + 0.010648 Anteisoheptadecanoylcardiolipin (B. subtilis) + Protein biosynthesis + DNA replication + RNA transcription -> 40 ADP + 39.9969 Phosphate + 0.484593 PPi + 40 H+ + 0.00309647 Dimethylbenzimidazole + 0.00309647 Cobinamide + Biomass + 0.00309647 apo-ACP + 0.0250106 Peptidoglycan polymer (n-1 subunits) | cytosol | - | - | -
Peptidoglycan subunit synthesis | Undecaprenyl-diphospho-N-acetylmuramoyl--N-acetylglucosamine-L-ala-D-glu-meso-2-6-diaminopimeloyl-D-ala-D-ala + Peptidoglycan polymer (n-1 subunits) <-> Bactoprenyl diphosphate + Peptidoglycan polymer (n subunits) | cytosol | - | JK_RS10580 and JK_RS10085 | -
rxn12008 | Isopentenyldiphosphate + all-trans-Heptaprenyl diphosphate -> PPi + H+ + Farnesylfarnesylgeraniol | cytosol | 2.5.1.- | JK_RS09510 | -
(E)-octaprenyl-diphosphate:isopentenyl-diphosphate octaprenyltranstransferase | Isopentenyldiphosphate + Farnesylfarnesylgeraniol -> PPi + H+ + Solanesyl diphosphate | cytosol | 2.5.1.-, 2.5.1.84, 2.5.1.85 | JK_RS09510 | -
aminopeptidase | H2O + gly-asp-L <-> Glycine + L-Aspartate | cytosol | 3.4.13.18 | (JK_RS08990 and JK_RS05995) or (JK_RS07135 and JK_RS03705) or (JK_RS06395 and JK_RS05320) or JK_RS02825 | -
Gly-Phe aminopeptidase | H2O + Gly-Phe <-> Glycine + L-Phenylalanine | cytosol | 3.4.11.2 | (JK_RS08990 and JK_RS05995) or (JK_RS07135 and JK_RS03705) or (JK_RS06395 and JK_RS05320) or JK_RS02825 | -
aminopeptidase | H2O + L-alanylglycine <-> Glycine + L-Alanine | cytosol | 3.4.13.18 | (JK_RS08990 and JK_RS05995) or (JK_RS07135 and JK_RS03705) or (JK_RS06395 and JK_RS05320) or JK_RS02825 | -
Gly-Try aminopeptidase | H2O + Gly-Tyr <-> Glycine + L-Tyrosine | cytosol | 3.4.11.2 | (JK_RS08990 and JK_RS05995) or (JK_RS07135 and JK_RS03705) or (JK_RS06395 and JK_RS05320) or JK_RS02825 | -
aminopeptidase | H2O + Gly-Gln <-> Glycine + L-Glutamine | cytosol | 3.4.13.18 | (JK_RS08990 and JK_RS05995) or (JK_RS07135 and JK_RS03705) or (JK_RS06395 and JK_RS05320) or JK_RS02825 | -
Gly-Cys aminopeptidase | H2O + Gly-Cys <-> Glycine + L-Cysteine | cytosol | 3.4.11.2 | (JK_RS08990 and JK_RS05995) or (JK_RS07135 and JK_RS03705) or (JK_RS06395 and JK_RS05320) or JK_RS02825 | -
methionyl aminopeptidase | H2O + gly-glu-L <-> L-Glutamate + Glycine | cytosol | - | (JK_RS08990 and JK_RS05995) or (JK_RS07135 and JK_RS03705) or (JK_RS06395 and JK_RS05320) or JK_RS02825 | -
10-Formyltetrahydrofolate:L-glutamate ligase (ADP-forming) | ATP + L-Glutamate + 10-Formyltetrahydrofolate -> ADP + Phosphate + H+ + 10-Formyl-THF-L-glutamate | cytosol | 6.3.2.12, 6.3.2.17 | JK_RS02895 | -
methionyl aminopeptidase | H2O + ala-L-glu-L <-> L-Glutamate + L-Alanine | cytosol | - | (JK_RS08990 and JK_RS05995) or (JK_RS07135 and JK_RS03705) or (JK_RS06395 and JK_RS05320) or JK_RS02825 | -
methionyl aminopeptidase | H2O + ala-L-Thr-L <-> L-Alanine + L-Threonine | cytosol | - | (JK_RS08990 and JK_RS05995) or (JK_RS07135 and JK_RS03705) or (JK_RS06395 and JK_RS05320) or JK_RS02825 | -
aminopeptidase | H2O + Ala-Gln <-> L-Alanine + L-Glutamine | cytosol | 3.4.13.18 | (JK_RS08990 and JK_RS05995) or (JK_RS07135 and JK_RS03705) or (JK_RS06395 and JK_RS05320) or JK_RS02825 | -
aminopeptidase | H2O + ala-L-asp-L <-> L-Alanine + L-Aspartate | cytosol | 3.4.13.18 | (JK_RS08990 and JK_RS05995) or (JK_RS07135 and JK_RS03705) or (JK_RS06395 and JK_RS05320) or JK_RS02825 | -
aminopeptidase | H2O + Ala-His <-> L-Alanine + L-Histidine | cytosol | 3.4.13.18 | (JK_RS08990 and JK_RS05995) or (JK_RS07135 and JK_RS03705) or (JK_RS06395 and JK_RS05320) or JK_RS02825 | -
methionyl aminopeptidase | H2O + H+ + met-L-ala-L <-> L-Alanine + L-Methionine | cytosol | - | (JK_RS08990 and JK_RS05995) or (JK_RS07135 and JK_RS03705) or (JK_RS06395 and JK_RS05320) or JK_RS02825 | -
aminopeptidase | H2O + Gly-Met <-> Glycine + L-Methionine | cytosol | 3.4.13.18 | (JK_RS08990 and JK_RS05995) or (JK_RS07135 and JK_RS03705) or (JK_RS06395 and JK_RS05320) or JK_RS02825 | -
Gly-Leu aminopeptidase | H2O + Gly-Leu <-> Glycine + L-Leucine | cytosol | 3.4.11.2 | (JK_RS08990 and JK_RS05995) or (JK_RS07135 and JK_RS03705) or (JK_RS06395 and JK_RS05320) or JK_RS02825 | -
methionyl aminopeptidase | H2O + gly-asn-L <-> Glycine + L-Asparagine | cytosol | - | (JK_RS08990 and JK_RS05995) or (JK_RS07135 and JK_RS03705) or (JK_RS06395 and JK_RS05320) or JK_RS02825 | -
isopentadecanoyl-lipoteichoic acid synthesis (n=24), linked, glucose substituted | 24 UDP-glucose + Isopentadecanoyllipoteichoic acid (n=24), linked, unsubstituted <-> 24 UDP + Isopentadecanoyllipoteichoic acid (n=24), linked, glucose substituted | cytosol | 2.4.1.52 | JK_RS03790 | -
stearoyl-cardiolipin synthase | 2 Phosphatidylglycerol dioctadecanoyl <-> Glycerol + Stearoylcardiolipin (B. subtilis) | cytosol | - | JK_RS01315 | -
isoheptadecanoyl-cardiolipin synthase | 2 Diisoheptadecanoylphosphatidylglycerol <-> Glycerol + Isoheptadecanoylcardiolipin (B. subtilis) | cytosol | - | JK_RS01315 | -
anteisoheptadecanoyl-cardiolipin synthase | 2 Dianteisoheptadecanoylphosphatidylglycerol <-> Glycerol + Anteisoheptadecanoylcardiolipin (B. subtilis) | cytosol | - | JK_RS01315 | -
myristoyl-cardiolipin synthase | 2 Phosphatidylglycerol ditetradecanoyl <-> Glycerol + Myristoylcardiolipin (B. subtilis) | cytosol | - | JK_RS01315 | -
isohexadecanoyl-cardiolipin synthase | 2 Diisohexadecanoylphosphatidylglycerol <-> Glycerol + Isohexadecanoylcardiolipin (B. subtilis) | cytosol | - | JK_RS01315 | -
isopentadecanoyl-cardiolipin synthase | 2 Diisopentadecanoylphosphatidylglycerol <-> Glycerol + Isopentadecanoylcardiolipin (B. subtilis) | cytosol | - | JK_RS01315 | -
palmitoyl-cardiolipin synthase | 2 Phosphatidylglycerol dihexadecanoyl <-> Glycerol + Palmitoylcardiolipin (B. subtilis) | cytosol | - | JK_RS01315 | -
isotetradecanoyl-cardiolipin synthase | 2 Diisotetradecanoylphosphatidylglycerol <-> Glycerol + Isotetradecanoylcardiolipin (B. subtilis) | cytosol | - | JK_RS01315 | -
anteisopentadecanoyl-cardiolipin synthase | 2 Dianteisopentadecanoylphosphatidylglycerol <-> Glycerol + Anteisopentadecanoylcardiolipin (B. subtilis) | cytosol | - | JK_RS01315 | -
8-methyl-3-oxo-nonanoyl-ACP:NADP+ oxidoreductase | NADPH + H+ + 8-methyl-3-oxo-nonanoyl-ACP <-> NADP + 8-methyl-3-hydroxy-nonanoyl-ACP | cytosol | 1.1.1.0 | JK_RS08455 and JK_RS04280 | -
2-Acetolactate carboxy-lyase | H+ + ALCTT -> CO2 + ACTN | cytosol | 4.1.1.5 | JK_RS00815 | -
NAD kinase (dTTP) | NAD + TTP <-> NADP + H+ + dTDP | cytosol | 2.7.1.23 | JK_RS04510 | -
palmitoyl-lipoteichoic acid synthesis (n=24), linked, N-acetylglucosamine substituted | 24 UDP-N-acetylglucosamine + Palmitoyllipoteichoic acid (n=24), linked, unsubstituted <-> 24 UDP + Palmitoyllipoteichoic acid (n=24), linked, N-acetyl-D-glucosamine | cytosol | 2.7.8.- | JK_RS06910 | -
methionyl aminopeptidase | H2O + gly-pro-L -> Glycine + L-Proline | cytosol | - | (JK_RS08990 and JK_RS05995) or (JK_RS07135 and JK_RS03705) or (JK_RS06395 and JK_RS05320) or JK_RS02825 | -
(S)-2-methylbutanoyl-CoA:oxygen 2,3-oxidoreductase | O2 + 2 2-Methylbutyryl-CoA -> 2 H2O + 2 Tiglyl-CoA | cytosol | 1.3.99.2 | JK_RS07585 and JK_RS07500 and JK_RS01495 | -
FACOAL150(anteiso) | ATP + CoA + fa4 -> PPi + AMP + fa4coa | cytosol | 6.2.1.3 | JK_RS10445 and JK_RS07925 and JK_RS09780 and JK_RS08005 and JK_RS01510 and JK_RS01145 and JK_RS03125 and JK_RS02410 and JK_RS09065 | -
anteisopentadecanoyl-1-acylglycerol-3-phosphate O-acyltransferase | fa4coa + 1-anteisopentadecanoyl-sn-glycerol 3-phosphate -> CoA + H+ + 1,2-dianteisopentadecanoyl-sn-glycerol 3-phosphate | cytosol | 2.3.1.51 | JK_RS03800 and JK_RS00640 and JK_RS09935 | -
anteisopentadecanoyl-phosphatidate cytidylyltransferase | CTP + 1,2-dianteisopentadecanoyl-sn-glycerol 3-phosphate <-> PPi + H+ + CDP-1,2-dianteisopentadecanoylglycerol | cytosol | 2.7.7.41 | JK_RS06055 | -
anteisopentadecanoyl-CDPdiacylglycerol:sn-glycerol-3-phosphate 3-phosphatidyltransferase | Glycerol-3-phosphate + CDP-1,2-dianteisopentadecanoylglycerol <-> CMP + Dianteisopentadecanoylphosphatidylglycerophosphate | cytosol | 2.7.8.5 | JK_RS05495 and JK_RS05825 | -
3-Hydroxyoctodecanoyl-ACP:NADP+ oxidoreductase | NADPH + H+ + 3-Oxooctodecanoyl-ACP <-> NADP + 3-Hydroxyoctodecanoyl-ACP | cytosol | 1.1.1.0 | JK_RS08455 and JK_RS04280 | -
anteisopentadecanoyl-lipoteichoic acid synthesis (n=24), linked, N-acetylglucosamine substituted | 24 UDP-N-acetylglucosamine + Anteisopentadecanoyllipoteichoic acid (n=24), linked, unsubstituted <-> 24 UDP + Anteisopentadecanoyllipoteichoic acid (n=24), linked, N-acetyl-D-glucosamine | cytosol | 2.7.8.- | JK_RS06910 | -
stearoyl-1-acylglycerol-3-phosphate O-acyltransferase | H+ + strcoa + 1-octadecanoyl-sn-glycerol 3-phosphate -> CoA + 1,2-dioctadecanoyl-sn-glycerol 3-phosphate | cytosol | 2.3.1.51 | JK_RS03800 and JK_RS00640 and JK_RS09935 | -
NCAIR synthetase and NCAIR mutase | ATP + H2CO3 + AIR -> ADP + Phosphate + H+ + 5'-Phosphoribosyl-4-carboxy-5-aminoimidazole | cytosol | - | JK_RS08465 and JK_RS08470 | -
4-methyl-3-oxo-pentanoyl-ACP:NADP+ oxidoreductase | NADPH + H+ + 4-methyl-3-oxo-pentanoyl-ACP <-> NADP + 4-methyl-3-hydroxy-pentanoyl-ACP | cytosol | 1.1.1.0 | JK_RS08455 and JK_RS04280 | -
10-methyl-3-oxo-undecanoyl-ACP:NADP+ oxidoreductase | NADPH + H+ + 10-methyl-3-oxo-undecanoyl-ACP <-> NADP + 10-methyl-3-hydroxy-undecanoyl-ACP | cytosol | 1.1.1.0 | JK_RS08455 and JK_RS04280 | -
4-amino-5-hydroxymethyl-2-methylpyrimidine synthetase | H2O + AIR <-> 0.5 O2 + Phosphate + H+ + Glycolaldehyde + Toxopyrimidine | cytosol | - | JK_RS04450 | -
Ethanolamine:oxygen oxidoreductase (deaminating) | NH3 + H2O2 + Glycolaldehyde -> H2O + O2 + Aminoethanol | cytosol | 1.4.3.8 | - | -
Acetyl-CoA:carbon-dioxide ligase (ADP-forming) | Acetyl-CoA + Carboxybiotin-carboxyl-carrier protein -> Malonyl-CoA + Holo-[carboxylase] | cytosol | 6.4.1.2 | JK_RS08485 | -
guanylate kinase (GMP:dATP) | H+ + dATP + GMP <-> GDP + dADP | cytosol | - | JK_RS05270 | -
RNA transcription | -> RNA transcription | cytosol | - | JK_RS05645 and JK_RS10745 and JK_RS08960 and JK_RS06150 and JK_RS06230 and JK_RS09405 and JK_RS05920 and JK_RS10675 and JK_RS10390 and JK_RS09400 | -
anteisoheptadecanoyl-lipoteichoic acid synthesis (n=24), linked, glucose substituted | 24 UDP-glucose + Anteisoheptadecanoyllipoteichoic acid (n=24), linked, unsubstituted <-> 24 UDP + Anteisoheptadecanoyllipoteichoic acid (n=24), linked, glucose substituted | cytosol | 2.4.1.52 | JK_RS03790 | -
Ferrocytochrome-c:oxygen oxidoreductase | O2 + 4 H+ + 4 Cytochrome c2+ <-> 2 H2O + 4 Cytochrome c3+ | cytosol | 1.7.2.1, 1.9.3.1 | JK_RS03740 or JK_RS02495 or JK_RS03755 | -
aldehyde dehydrogenase (aminoacetaldehyde, NAD) | H2O + NAD + Aminoacetaldehyde -> NADH + Glycine + 2 H+ | cytosol | - | JK_RS07555 and JK_RS01035 | -
aminopeptidase | H2O + Ala-Leu -> L-Alanine + L-Leucine | cytosol | 3.4.13.18 | (JK_RS08990 and JK_RS05995) or (JK_RS07135 and JK_RS03705) or (JK_RS06395 and JK_RS05320) or JK_RS02825 | -
myristoyl-lipoteichoic acid synthesis (n=24), linked, glucose substituted | 24 UDP-glucose + Myristoyllipoteichoic acid (n=24), linked, unsubstituted <-> 24 UDP + Myristoyllipoteichoic acid (n=24), linked, glucose substituted | cytosol | 2.4.1.52 | JK_RS03790 | -
FACOAL170(anteiso) | ATP + CoA + fa12 -> PPi + AMP + fa12coa | cytosol | 6.2.1.3 | JK_RS10445 and JK_RS07925 and JK_RS09780 and JK_RS08005 and JK_RS01145 and JK_RS01510 and JK_RS03125 and JK_RS02410 and JK_RS09065 | -
anteisoheptadecanoyl-1-acylglycerol-3-phosphate O-acyltransferase | fa12coa + 1-anteisoheptadecanoyl-sn-glycerol 3-phosphate -> CoA + H+ + 1,2-dianteisoheptadecanoyl-sn-glycerol 3-phosphate | cytosol | 2.3.1.51 | JK_RS03800 and JK_RS00640 and JK_RS09935 | -
anteisoheptadecanoyl-phosphatidate cytidylyltransferase | CTP + 1,2-dianteisoheptadecanoyl-sn-glycerol 3-phosphate <-> PPi + H+ + CDP-1,2-dianteisoheptadecanoylglycerol | cytosol | 2.7.7.41 | JK_RS06055 | -
anteisoheptadecanoyl-CDPdiacylglycerol:sn-glycerol-3-phosphate 3-phosphatidyltransferase | Glycerol-3-phosphate + CDP-1,2-dianteisoheptadecanoylglycerol <-> CMP + Dianteisoheptadecanoylphosphatidylglycerophosphate | cytosol | 2.7.8.5 | JK_RS05495 and JK_RS05825 | -
anteisoheptadecanoyl-Phosphatidylglycerophosphate phosphohydrolase | H2O + Dianteisoheptadecanoylphosphatidylglycerophosphate -> Phosphate + H+ + Dianteisoheptadecanoylphosphatidylglycerol | cytosol | 3.1.3.27 | - | -
anteisoheptadecanoyl-CDPdiacylglycerol-serine O-phosphatidyltransferase | L-Serine + CDP-1,2-dianteisoheptadecanoylglycerol -> CMP + 2 H+ + Dianteisoheptadecanoylphosphatidylserine | cytosol | 2.7.8.8 | - | -
anteisoheptadecanoyl-phosphatidylserine decarboxylase | 2 H+ + Dianteisoheptadecanoylphosphatidylserine -> CO2 + Dianteisoheptadecanoylphosphatidylethanolamine | cytosol | 4.1.1.65 | - | -
anteisoheptadecanoyl-glycerol-3-phosphate O-acyltransferase | Glycerol-3-phosphate + fa12coa -> CoA + 1-anteisoheptadecanoyl-sn-glycerol 3-phosphate | cytosol | 2.3.1.15 | - | -
Protein biosynthesis | -> Protein biosynthesis | cytosol | - | JK_RS08905 and JK_RS09175 and JK_RS02465 and JK_RS06165 and JK_RS07780 and JK_RS01400 and JK_RS08970 and JK_RS09165 and JK_RS06750 and JK_RS02930 and JK_RS06595 and JK_RS09140 and JK_RS06965 and JK_RS07865 and JK_RS01590 and JK_RS09290 and JK_RS09380 and JK_RS09330 and JK_RS09130 and JK_RS06120 and JK_RS08620 and JK_RS06720 and JK_RS05380 and JK_RS04475 and JK_RS04355 and JK_RS06745 and JK_RS09145 and JK_RS09300 and JK_RS00635 and JK_RS05365 and JK_RS02890 and JK_RS08975 and JK_RS09150 and JK_RS09420 and JK_RS06075 and JK_RS10750 and JK_RS10565 and JK_RS09415 and JK_RS09325 and JK_RS05505 and JK_RS07885 and JK_RS09335 and JK_RS08955 and JK_RS09310 and JK_RS04370 and JK_RS07860 and JK_RS05240 and JK_RS05880 and JK_RS03960 and JK_RS09470 and JK_RS02925 and JK_RS10610 and JK_RS03015 and JK_RS09155 and JK_RS07880 and JK_RS08900 and JK_RS07875 and JK_RS05400 and JK_RS04350 and JK_RS04375 and JK_RS10555 and JK_RS07870 and JK_RS09295 and JK_RS09340 and JK_RS01490 and JK_RS09315 and JK_RS08965 and JK_RS09375 and JK_RS09135 and JK_RS09305 and JK_RS09320 and JK_RS09170 | -
14-methyl-3-oxo-pentadecanoyl-ACP:NADP+ oxidoreductase | NADPH + H+ + 14-methyl-3-oxo-pentadecanoyl-ACP <-> NADP + 14-methyl-3-hydroxy-pentadecanoyl-ACP | cytosol | 1.1.1.0 | JK_RS08455 and JK_RS04280 | -
Poly(glycerol-phosphate) alpha-glucosyltransferase | 45 UDP-glucose + Prenol-45n teichoic acid <-> 45 UDP + Prenol-45n teichoic acid-glucose substituted | cytosol | 2.4.1.52 | JK_RS03790 | -
anteisopentadecanoyl-lipoteichoic acid synthesis (n=24), linked, glucose substituted | 24 UDP-glucose + Anteisopentadecanoyllipoteichoic acid (n=24), linked, unsubstituted <-> 24 UDP + Anteisopentadecanoyllipoteichoic acid (n=24), linked, glucose substituted | cytosol | 2.4.1.52 | JK_RS03790 | -
2-Acetolactate methylmutase | ALCTT <-> 2-Oxo-3-hydroxyisovalerate | cytosol | 5.4.99.3 | JK_RS06680 | -
isopentadecanoyl-lipoteichoic acid synthesis (n=24), linked, N-acetylglucosamine substituted | 24 UDP-N-acetylglucosamine + Isopentadecanoyllipoteichoic acid (n=24), linked, unsubstituted <-> 24 UDP + Isopentadecanoyllipoteichoic acid (n=24), linked, N-acetyl-D-glucosamine | cytosol | 2.7.8.- | JK_RS06910 | -
rxn04132 | H2O + 5-Hydroxyisourate -> CO2 + H+ + (R)-Allantoin | cytosol | - | - | -
D-mannose-6-phosphate aldose-ketose-isomerase | D-mannose-6-phosphate <-> D-fructose-6-phosphate | cytosol | 5.3.1.8 | JK_RS08370 and JK_RS03585 | -
D-glucose-6-phosphate aldose-ketose-isomerase | D-glucose-6-phosphate <-> D-fructose-6-phosphate | cytosol | 5.3.1.9 | JK_RS02330 | -
sulphite reductase | 3 H2O + H2S + 3 Oxidizedferredoxin <-> 6 H+ + Sulfite + 3 Reducedferredoxin | cytosol | 1.8.7.1 | JK_RS01240 | -